B_wexlerae (DriesClose/Validation-PaRMMoSaHN): propanoyl-CoA degradation II
Organism: an organism or community that the file does not name
6 reactions and 4 genes.

reaction | equation | compartment | EC | gene rule | PMID
3-hydroxypropanoate:NAD+ oxidoreductase | NAD + Hydracrylic acid <=> H+ + NADH + 3-Oxopropanoate | cytosol | 1.1.1.59 | KMAKEL_02405 or KMAKEL_13690 or KMAKEL_18440 | -
acyl-CoA oxidase (octadecanoyl-CoA), peroxisomal | H+ + O2 + strcoa => H2O2 + (2E)-Octadecenoyl-CoA | cytosol | 1.3.3.6 | KMAKEL_15255 | -
acyl-CoA oxidase (hexadecanoyl-CoA), peroxisomal | O2 + Palmitoyl-CoA => H2O2 + (2E)-Hexadecenoyl-CoA | cytosol | 1.3.3.6 | KMAKEL_15255 | -
acyl-CoA oxidase | O2 + Myristoyl-CoA => H2O2 + (2E)-Tetradecenoyl-CoA | cytosol | 1.3.3.6 | KMAKEL_15255 | -
acyl-CoA oxidase (dodecanoyl-CoA), peroxisomal | O2 + Lauroyl-CoA => H2O2 + (2E)-Dodecenoyl-CoA | cytosol | 1.3.3.6 | KMAKEL_15255 | -
acyl-CoA oxidase (decanoyl-CoA), peroxisomal | O2 + Decanoyl-CoA => H2O2 + (2E)-Decenoyl-CoA | cytosol | 1.3.3.6 | KMAKEL_15255 | -

Genes: KMAKEL_02405, KMAKEL_13690, KMAKEL_18440, KMAKEL_15255